One subsystem of Path2Models BMID000000140730, a genome-scale metabolic model of Staphylococcus aureus (strain ED98): 2 reactions and 3 genes.
The model assigns no subsystems; reactions are grouped by the KEGG pathway of their KEGG reaction, so a group may be only a fragment of its pathway. Arrows are two-way because the pipeline did not curate directions.

1. acetyl-CoA:acetoacetyl-CoA C-acetyltransferase (thioester-hydrolysing, carboxymethyl-forming), EC 2.3.3.10, 4.1.3.5
   H(+) + CoA + (3S)-3-hydroxy-3-methylglutaryl-CoA(5-) <=> acetoacetyl-CoA(4-) + H2O + acetyl-CoA(4-)  (intracellular)
   Genes: SAAV_2612

2. Acetyl-CoA:acetyl-CoA C-acetyltransferase, EC 2.3.1.16, 2.3.1.9
   CoA + acetoacetyl-CoA(4-) <=> 2 acetyl-CoA(4-)  (intracellular)
   Genes: SAAV_0322 or SAAV_0538

Genes: SAAV_0322, SAAV_0538, SAAV_2612

Subsystem: Synthesis and degradation of ketone bodies